AGORA2 Enterococcus faecalis B1586: CoA synthesis
Organism: Enterococcus faecalis B1586
11 reactions and 12 genes.

reaction | equation | compartment | EC | gene rule | PMID
ACPS1: acyl-carrier protein synthase | apoprotein + CoA => acyl carrier protein + H+ + adenosine 3,5-bismonophosphate(4-) | cytosol | 2.7.8.7 | S99_RS13485 | -
MOHMT: 3-methyl-2-oxobutanoate hydroxymethyltransferase | 3-methyl-2-oxobutanoate + H2O + 5,10-Methylenetetrahydrofolate => 2-Dehydropantoate + 5,6,7,8-Tetrahydrofolate | cytosol | 2.1.2.11 | 1157345.3.2822.peg | -
DPR: 2-dehydropantoate 2-reductase | 2-Dehydropantoate + H+ + NADPH => NADP+ + (R)-Pantoate | cytosol | 1.1.1.169 | 1157345.3.1529.peg or 1157345.3.225.peg or 1157345.3.2626.peg | -
PANTS: pantothenate synthase | beta-alanine + ATP + (R)-Pantoate => AMP + H+ + (R)-Pantothenate + Diphosphate | cytosol | 6.3.2.1 | 1157345.3.2821.peg | -
PNTK: Pantothenate Kinase | ATP + (R)-Pantothenate => D-4-Phosphopantothenate + ADP + H+ | cytosol | 2.7.1.33 | 1157345.3.1201_7.peg | -
PPNCL3: Phosphopantothenate-Cysteine Ligase | D-4-Phosphopantothenate + ATP + L-cysteine => N-((R)-4-Phosphopantothenoyl)-L-cysteine + AMP + H+ + Diphosphate | cytosol | 6.3.2.-, 6.3.2.5 | S99_RS05960 | -
PPCDC: Phosphopantothenoylcysteine Decarboxylase | N-((R)-4-Phosphopantothenoyl)-L-cysteine + H+ => CO2 + Pantetheine 4-phosphate | cytosol | 4.1.1.36 | 1157345.3.389.peg | -
PTPAT: Phosphopantetheine Adenylyltransferase (Ec 2.7.7.3) | ATP + H+ + Pantetheine 4-phosphate => Dephospho-CoA + Diphosphate | cytosol | - | 1157345.3.231_15.peg | -
DPCOAK: Dephospho Coenzyme A Kinase | ATP + Dephospho-CoA => ADP + CoA + H+ | cytosol | 2.7.1.24 | 1157345.3.1885_12.peg | -
r0578: ATP:Pantothenate 4-Phosphotransferase | ATP + pantetheine <=> ADP + H+ + Pantetheine 4-phosphate | cytosol | 2.7.1.33 | 1157345.3.1201_7.peg | -
r0671: (R)-4-Phosphopantothenate:L-Cysteine Ligase Ec:6.3.2.5 | D-4-Phosphopantothenate + CTP + L-cysteine => N-((R)-4-Phosphopantothenoyl)-L-cysteine + CMP + H+ + Diphosphate | cytosol | 6.3.2.5 | 1157345.3.388.peg | -

Genes: S99_RS13485, 1157345.3.1885_12.peg, 1157345.3.1529.peg, 1157345.3.225.peg, 1157345.3.2626.peg, 1157345.3.2822.peg, 1157345.3.2821.peg, 1157345.3.1201_7.peg, 1157345.3.389.peg, S99_RS05960, 1157345.3.231_15.peg, 1157345.3.388.peg